Exchange/demand reaction in Salmonella enterica subsp enterica serovar Anatum str 06 0532
Subsystem of AGORA2 Salmonella enterica subsp enterica serovar Anatum str 06 0532, a genome-scale metabolic model of Salmonella enterica subsp enterica serovar Anatum str 06 0532, version 2.01. It holds 230 reactions and 110 genes.

reaction | equation | compartment | EC | gene rule | PMID
DM_atp_c_: Demand for ATP, Cytosolic | ATP + H2O => ADP + H+ + phosphate | cytosol | - | - | -
dreplication: DNA replication | => DNA replication | cytosol | - | L089_RS0109905 and unknown genes and (L089_RS0114035 or L089_RS0105620) and unknown gene and L089_RS0103740 and L089_RS0107935 and (WP_000918865.1 or L089_RS0122665) and unknown genes and L089_RS0118865 and (L089_RS0107315 or WP_024155447.1) and L089_RS0116760 and L089_RS0101945 and L089_RS0115025 and unknown genes and L089_RS0122485 and (L089_RS0103745 or WP_000059095.1) and (L089_RS0103730 or WP_000072047.1) and L089_RS0122520 and L089_RS0101240 | -
pbiosynthesis: Protein biosynthesis | => Protein biosynthesis | cytosol | - | L089_RS0100190 and L089_RS0100105 and L089_RS0100270 and L089_RS0106090 and L089_RS0100110 and L089_RS0106025 and L089_RS0100230 and L089_RS0103750 and L089_RS0111410 and L089_RS0100095 and L089_RS0100170 and L089_RS0106305 and L089_RS0100200 and L089_RS0100160 and L089_RS0100185 and L089_RS0106410 and L089_RS0119605 and L089_RS0100205 and L089_RS0122660 and L089_RS0100155 and (L089_RS0101950 or L089_RS0113560) and L089_RS0100195 and (L089_RS0113565 or L089_RS0100120) and L089_RS0105395 and L089_RS0100180 and L089_RS0113895 and L089_RS0100210 and unknown gene and L089_RS0119600 and L089_RS0105080 and L089_RS0100175 and (L089_RS0112240 or L089_RS0104850) and L089_RS0100145 and L089_RS0108010 and L089_RS0119610 and L089_RS0111415 and L089_RS0100130 and unknown gene and L089_RS0115710 and (L089_RS0107910 or WP_024155455.1) and L089_RS0100225 and L089_RS0106300 and L089_RS0109145 and L089_RS0100215 and L089_RS0100140 and L089_RS0111050 and L089_RS0100150 and L089_RS0106095 and L089_RS0112405 and L089_RS0109895 and L089_RS0118815 and L089_RS0121795 and L089_RS0120175 and L089_RS0100115 and L089_RS0119595 and L089_RS0107440 and L089_RS0100220 and L089_RS0100275 and L089_RS0120725 and L089_RS0100135 and L089_RS0103165 and L089_RS0111045 and L089_RS0118095 and L089_RS0115750 and L089_RS0100165 and L089_RS0104155 and (L089_RS0100060 or WP_023243620.1) and L089_RS0109130 and L089_RS0112400 and unknown genes and L089_RS0100265 and L089_RS0106585 and L089_RS0119585 and L089_RS0105400 and L089_RS0104170 | -
rtranscription: RNA transcription | => RNA transcription | cytosol | - | L089_RS0106770 and (WP_001031038.1 or L089_RS0106390) and (L089_RS0103755 or WP_000239725.1) and L089_RS0100100 and (L089_RS0122670 or WP_001120159.1) and unknown gene and L089_RS0107740 and L089_RS0109135 and L089_RS0100285 and unknown gene and L089_RS0100280 and L089_RS0122635 and unknown gene | -
Boundary reactions, cytosol, leaves the system: 4-Hydroxy-benzyl alcohol; 5-deoxyribose; 5-Methylthio-D-ribose; S-Adenosyl-4-methylthio-2-oxobutanoate; Hydroquinone; Sodium; Biotin; 5-Deoxyadenosine; [ThiS protein].
Boundary reactions, cytosol, both ways: 4,5-dihydroxy-2,3-pentanedione; Produced biomass; Peptidoglycan polymer (n-1 subunits); 5,6-Dimethylbenzimidazole; Sulfur; Thiocarboxy-[ThiS protein].
Boundary reactions, extracellular space, both ways: (S)-propane-1,2-diol; 1,5-Diaminopentane; 2-Dehydro-3-deoxy-D-gluconate; 2-Demethylmenaquinone 8; (3,4-dihydroxyphenyl)acetate; L-dopa; 3-Hydroxyphenylacetate; 4-Aminobutanoate; (4-hydroxyphenyl)acetaldehyde; 5-Aminosalicylic Acid (Mesalamine); 5-Fluorouracil; 7-Aminoclonazepam; chenodeoxycholate; Acetate; N-Acetyl-5-Aminosalicylic Acid; Acetaldehyde; N-acetyl-D-glucosamine; N-Acetylisoniazid; N-acetylneuraminate; Adenine; Adenosine; Adenosylcobalamin; 2-Oxoglutarate; D-alanine; L-alanine; L-alanyl-L-aspartate; L-alanyl-L-glutamine; L-alanyl-L-glutamate; L-alanylglycine; L-alanyl-L-histidine; L-alanyl-L-leucine; L-alanyl-L-threonine; Allantoin; 7-Amino Nitrozepam; D-Arabinose; L-arabinose; Arabinotriose; Arbutin; L-arginine; L-aspartate; (R)-3-hydroxybutyrate; benzoate; Benzamide; calcium(2+); Cob(I)alamin; Cob(II)alamin; Cadmium; L-cysteinylglycine; Chloramphenicol; Cholate; Citrate; Chloride; Carbon dioxide; Co2+; L-Carnitine; cytosine; crotonobetaine; Cu2+; L-cysteine; Cytidine; Clonazepam; 2-deoxyadenosine; deoxycholic acid; Deoxycytidine; Gemcitabine; 2,2-Difluorodeoxyuridine; glycochenodeoxycholate; Deoxyguanosine; 5,6-Dihydro-5-fluorouracil; Deoxyinosine; Dimethyl sulfide; Dimethyl sulfoxide; Dopamine; 2-deoxy-D-ribose; Deoxyuridine; Ethanolamine; Ethanol; 5-Fluorocytosine; Fe2+; Fe3+; Ferrichrome; Formate; D-Fructose; L-Fucose 1-phosphate; L-fucose; Fumarate; D-Glucose 6-phosphate; D-Galactose; D-Galactarate; D-Galactonate; galactitol; D-Galacturonate; D-Glucosamine; gamma-butyrobetaine; glycolaldehyde; glycocholate; D-glucose; D-gluconate; D-glucarate(2-); D-glucuronate; L-glutamine; L-glutamate; Glycine; Glycyl-L-asparagine; Glycyl-L-aspartate; glycine betaine; Glycerol; Glycerol 3-phosphate; Gly-Cys; Glycyl-L-glutamine; Glycyl-L-glutamate; Glycylleucine; Glycyl-L-methionine; Glycylphenylalanine; Glycylproline; Glycyl-L-tyrosine; Guanosine; proton; Water; Hydrogen sulfide; Hexadecanoate (n-C16:0); Hg2+; L-histidine; Hypoxanthine; L-Idonate; L-isoleucine; Inosine; Isoniazid; potassium; D-lactate; L-lactate; L-leucine; L-lysine; L-malate; Maltose; Maltohexaose; maltotriose; D-Mannose; D-Mannose 6-phosphate; mannotriose (beta-1,4); Melibiose; methanol; D-Methionine; L-methionine; L-methionyl-L-alanine; L-methionine-R-sulfoxide; L-Methionine Sulfoxide; magnesium; Mn2+; D-Mannitol.
Boundary reactions, extracellular space, both ways: Menaquinone 8; Sodium; Nitrosochloramphenicol; Ammonium; nickel; NMN; Nitrite; Nitrate; Nitrazepam, Benzalin, Neozepam; O2; Oxaloacetate; octadecanoate (n-C18:0); Ornithine; oxalate(2-); Lead; p-Cresol; L-phenylalanine; Protoheme; hydrogenphosphate; Pimelate; (R)-Pantothenate; Propionate; Diphosphate; Phenylpropanoate; L-proline; Putrescine; Pyruvate; D-ribose; L-Rhamnose; Salicin; D-glucitol; selenate; selenite; D-serine; L-serine; Siroheme; sulfate; Spermidine; Succinate; Sucrose; Taurine; taurocholate; taurochenodeoxycholate; Taurodeoxycholic acid; Thiamin; L-threonine; Thymidine; trimethylamine; Trimethylamine N-oxide; Trehalose; L-tryptophan; thiosulfate(2-); tetradecanoate (n-C14:0); L-tyrosine; uracil; Uridine; L-valine; Xanthine; xanthosine; aldehydo-D-xylose; Zinc.